Transport, peroxisome in an organism or community that the file does not name
Subsystem of BiGG (Jingyi-Cai/OptME), a genome-scale metabolic model of an organism or community that the file does not name. It holds 4 reactions.
The model file names no subsystems; reactions are grouped by the subsystem or pathway that their identifiers have in BiGG, VMH, KEGG or MetaCyc, so a group may be only a fragment of its pathway.

- O-Succinylbenzoate [chloroplast] <=> O-Succinylbenzoate [peroxisome]. O-succinylbenzoate transport from plastid to peroxisome, no gene assigned.
- Acetyl-CoA [cytosol] + AMP [peroxisome] => Acetyl-CoA [peroxisome] + AMP [cytosol]. Acetyl-CoA/AMP antiporter: cytosol to peroxisome, no gene assigned.
- AMP [peroxisome] + FAD [cytosol] => AMP [cytosol] + FAD [peroxisome]. FAD/AMP antiporter: cytosol to peroxisome, no gene assigned.
- Phosphoenolpyruvate [cytosol] + Phosphate [peroxisome] <=> Phosphoenolpyruvate [peroxisome] + Phosphate [cytosol]. Phosphoenolpyruvate: Pi antiporter, vacuole(peroxisome), no gene assigned.